One subsystem of Path2Models BMID000000140807, a genome-scale metabolic model of Staphylococcus aureus (strain N315): 16 reactions and 13 genes.
The model assigns no subsystems; reactions are grouped by the KEGG pathway of their KEGG reaction, so a group may be only a fragment of its pathway. Arrows are two-way because the pipeline did not curate directions.

1. L-Glutamate:ammonia ligase (ADP-forming), EC 6.3.1.2
   H(+) + L-glutamine zwitterion + ADP + phosphate <-> NH4(+) + ATP + L-glutamate  (intracellular)
   Genes: SA1150

2. L-Glutamate:NADP+ oxidoreductase (transaminating), EC 1.4.1.13
   H(+) + 2-oxoglutarate + L-glutamine zwitterion + NADPH <-> NADP(+) + 2 L-glutamate  (intracellular)
   Genes: SA0430 or SA0431 or SA0819

3. L-glutamate:NAD+ oxidoreductase (transaminating), EC 1.4.1.14
   H(+) + NADH(2-) + 2-oxoglutarate + L-glutamine zwitterion <-> NAD(+) + 2 L-glutamate  (intracellular)
   Genes: SA0430 or SA0431 or SA0819

4. L-glutamate:NAD+ oxidoreductase (deaminating), EC 1.4.1.2, 1.4.1.3, 1.4.1.4
   H2O + NAD(+) + L-glutamate <-> H(+) + NADH(2-) + NH4(+) + 2-oxoglutarate  (intracellular)
   Genes: SA0819 or SA0430 or SA0431

5. L-Glutamate:NADP+ oxidoreductase (deaminating), EC 1.4.1.13, 1.4.1.2, 1.4.1.3, 1.4.1.4
   H2O + NADP(+) + L-glutamate <-> H(+) + NH4(+) + 2-oxoglutarate + NADPH  (intracellular)
   Genes: SA0430 or SA0431 or SA0819

6. NIRBD-RXN.c, EC 1.6.6.-, 1.7.1.4
   5 H(+) + 3 NADH(2-) + nitrite <-> NH4(+) + 2 H2O + 3 NAD(+)  (intracellular)
   Genes: SA2187 or SA2188

7. nitrite:NAD+ oxidoreductase, EC 1.17.3.2, 1.7.1.1, 1.7.1.2
   H(+) + NADH(2-) + nitrate <-> nitrite + H2O + NAD(+)  (intracellular)
   Genes: SA2182 or SA2183 or SA2184 or SA2185

8. nitrite:acceptor oxidoreductase, EC 1.7.99.4
   nitrite + H2O + an oxidized electron acceptor <-> nitrate + AH2  (intracellular)
   Genes: SA2182 or SA2183 or SA2184 or SA2185

9. nitrite:ferredoxin oxidoreductase, EC 1.7.7.2
   nitrite + 2 oxidized ferredoxin + H2O <-> 2 reduced ferredoxin + nitrate  (intracellular)
   Genes: SA2182 or SA2183 or SA2184 or SA2185

10. Ammonia:ferredoxin oxidoreductase, EC 1.7.7.1
   7 H(+) + nitrite + 6 reduced ferredoxin <-> NH4(+) + 6 oxidized ferredoxin + 2 H2O  (intracellular)
   Genes: SA2187 or SA2188

11. Nitrite reductase (NAD(P)H), EC 1.7.1.4
   5 H(+) + nitrite + 3 NADPH <-> NH4(+) + 2 H2O + 3 NADP(+)  (intracellular)
   Genes: SA2187 or SA2188

12. nitrite:NADP+ oxidoreductase, EC 1.7.1.1, 1.7.1.2, 1.7.1.3
   H(+) + nitrate + NADPH <-> nitrite + H2O + NADP(+)  (intracellular)
   Genes: SA2182 or SA2183 or SA2184 or SA2185

13. ethylnitronate:oxygen 2-oxidoreductase (nitrite-forming), EC 1.13.12.16
   H(+) + nitrite + H2O + flavin mononucleotide + acetaldehyde <-> FMNH2 + nitroethane + dioxygen  (intracellular)
   Genes: SA0781

14. ammonia:ferricytochrome-c oxidoreductase, EC 1.7.2.2
   6 H(+) + nitrite + 6 ferrocytochrome c <-> NH4(+) + 2 H2O + 6 ferricytochrome c  (intracellular)
   Genes: SA2187 or SA2188

15. Carbon-dioxide:ammonia ligase (ADP-forming,carbamate-phosphorylating), EC 6.3.4.16
   3 H(+) + carbamoyl phosphate(2-) + 2 ADP + phosphate <-> CO(2) + NH4(+) + H2O + 2 ATP  (intracellular)
   Genes: SA1013 or SA2425

16. ATP:carbamate phosphotransferase, EC 2.7.2.2, 6.3.4.16
   ATP + carbamate <-> carbamoyl phosphate(2-) + ADP  (intracellular)
   Genes: SA1013 or SA2425

Genes: SA0430, SA0431, SA0819, SA1150, SA2182, SA2183, SA2184, SA2185, SA0781, SA2187, SA2188, SA1013, SA2425

Subsystem: Nitrogen metabolism